Tryptophan metabolism in Salmonella enterica subsp enterica serovar Newport str SL317
Subsystem of AGORA2 Salmonella enterica subsp enterica serovar Newport str SL317, a genome-scale metabolic model of Salmonella enterica subsp enterica serovar Newport str SL317, version 2.01. It holds 16 reactions and 27 genes.

- 5-hydroxy-L-tryptophan + H+ → CO2 + Serotonin in the cytosol. 5-Hydroxy-L-Tryptophan Decarboxy-Lyase (EC 4.1.1.28), encoded by WP_001005548.1 or SNSL317_RS27620.
- 5-hydroxykynurenine + H+ → 5-Hydroxykynurenamine + CO2 in the cytosol. 5-Hydroxykynurenamine Decarboxy-Lyase (EC 4.1.1.28), encoded by WP_001005548.1 or SNSL317_RS27620.
- 2 Acetyl-CoA ⇌ Acetoacetyl-CoA + CoA in the cytosol. Acetyl Coenzyme A C-Acetyltransferase (EC 2.3.1.9), encoded by (SNSL317_RS28075 or WP_000438783.1 or WP_001248130.1 or SNSL317_RS21590) or (SNSL317_RS28075 or SNSL317_RS13535 or SNSL317_RS21590 or WP_000665980.1).
- chorismate + L-glutamine → anthranilate + L-glutamate + H+ + Pyruvate in the cytosol. anthranilate synthase (EC 4.1.3.27), encoded by 454168.5.318_2_5.peg or 454168.5.319_1.peg.
- anthranilate + 5-Phospho-alpha-D-ribose 1-diphosphate → Diphosphate + N-(5-Phospho-D-ribosyl)anthranilate in the cytosol. anthranilate phosphoribosyltransferase (EC 2.4.2.18), encoded by 454168.5.318_2_5.peg.
- N-(5-Phospho-D-ribosyl)anthranilate ⇌ 1-(2-Carboxyphenylamino)-1-deoxy-D-ribulose 5-phosphate in the cytosol. phosphoribosylanthranilate isomerase (EC 5.3.1.24), encoded by 454168.5.317_9_6.peg.
- 1-(2-Carboxyphenylamino)-1-deoxy-D-ribulose 5-phosphate + H+ → C-(3-Indolyl)-glycerol 3-phosphate + CO2 + H2O in the cytosol. indole-3-glycerol-phosphate synthase (EC 4.1.1.48), encoded by 454168.5.317_9_6.peg.
- C-(3-Indolyl)-glycerol 3-phosphate + L-serine → Glyceraldehyde 3-phosphate + H2O + L-tryptophan in the cytosol. tryptophan synthase (indoleglycerol phosphate) (EC 4.2.1.20), encoded by 454168.5.315_10.peg or 454168.5.316_11.peg.
- C-(3-Indolyl)-glycerol 3-phosphate ⇌ Glyceraldehyde 3-phosphate + Indole in the cytosol. (1S,2R)-1-C-(indol-3-yl)glycerol 3-phosphate (EC 4.2.1.20), encoded by (SNSL317_RS09495 and SNSL317_RS09500) or SNSL317_RS19840.
- Indole + L-serine → H2O + L-tryptophan in the cytosol. tryptophan synthase (indole) (EC 4.2.1.122, 4.2.1.20), encoded by (SNSL317_RS09500 and SNSL317_RS09495) or SNSL317_RS19840.
- H+ + L-tryptophan → CO2 + Tryptamine in the cytosol. L-Tryptophan Decarboxy-Lyase (EC 4.1.1.28), encoded by SNSL317_RS27620 or WP_001005548.1.
- chorismate + Ammonium → anthranilate + H2O + H+ + Pyruvate in the cytosol. anthranilate synthase 2 (EC 4.1.3.27), encoded by (SNSL317_RS09515 and SNSL317_RS09510) or (WP_000052225.1 or SNSL317_RS19820).
- 5-(beta-Formylethyl)-4,6-dihydroxypicolinate + H2O + NADP+ ⇌ 5-(beta-Carboxyethyl)-4,6-dihydroxypicolinate + 2 H+ + NADPH in the cytosol. 5-(2-Formylethyl)-4,6-dihydroxypicolinate: NADP+ Oxidoreductase, encoded by WP_001289138.1 or SNSL317_RS18845 or WP_000799940.1.
- 5-(beta-Formylethyl)-4,6-dihydroxypicolinate + H2O + NAD+ ⇌ 5-(beta-Carboxyethyl)-4,6-dihydroxypicolinate + 2 H+ + NADH in the cytosol. 5-(2-Formylethyl)-4,6-dihydroxypicolinate: NAD+ Oxidoreductase, encoded by SNSL317_RS18845 or WP_000799940.1 or WP_001289138.1.
- 2 3-hydroxyanthranilate + 4 O2 → Cinnavalininate + 2 Hydrogen peroxide + 4 H+ + 2 superoxide in the cytosol. Catalase (EC 1.11.1.6), encoded by WP_000019103.1 or SNSL317_RS11435 or SNSL317_RS27560.
- cis,cis-2-amino-3-(3-oxoprop-1-enyl)but-2-enedioate + H+ → 2-aminomuconate 6-semialdehyde(1-) + CO2 in the cytosol. Picolinic Acid Decarboxylase (EC 4.1.1.45), encoded by WP_001265689.1.